workspaceWorkingMsiModel25Aug (franciscozorrilla/Chalmers-iGEM2018): Vitamin E metabolism
Organism: an organism or community that the file does not name
29 reactions.

1. HMR_6426, EC 1.14.13.30
   m01330c + m02039c + m02555c + m02630c -> m00357c + m02040c + m02554c

2. HMR_6428, EC 1.14.13.30
   m00357c + m02555c + m02630c -> m00345c + m02039c + m02040c + m02554c

3. HMR_6432, EC 1.1.1.35, 1.3.3.6, 2.3.1.154, 2.3.1.16, 3.1.2.2, 4.2.1.17, 5.1.99.4, 6.2.1.-
   m00345c + m01371c + m01597c + 3 m02039c + m02040c + m02552c + m02630c -> m00287m + m01334c + m02041c + m02553c + m02759c + m02774c

4. HMR_6433, EC 1.1.1.35, 1.3.1.34, 1.3.3.6, 2.3.1.16, 3.1.2.2, 3.1.2.27, 4.2.1.17, 5.1.99.4, 5.3.3.8, 6.2.1.-
   m00287m + m01371c + m01597c + m02039c + m02040c + m02552c + m02630c -> m01226m + m01261c + m01334c + m02041c + m02553c + m02759c

5. HMR_6434
   m01226m + m01371c + m01597c + 3 m02039c + m02040c + m02552c + m02630c -> m01186m + m01334c + m02041c + m02553c + m02759c + m02774c

6. HMR_6435, EC 1.1.1.35, 1.3.1.34, 1.3.3.6, 2.3.1.16, 3.1.2.2, 3.1.2.27, 4.2.1.17, 5.1.99.4, 5.3.3.8, 6.2.1.-
   m01186m + m01371c + m01597c + 3 m02039c + m02040c + m02552c + m02630c -> m01096m + m01261c + m01334c + m02041c + m02553c + m02759c

7. HMR_6436, EC 1.1.1.35, 1.3.3.6, 2.3.1.154, 2.3.1.16, 3.1.2.2, 4.2.1.17, 5.1.99.4, 6.2.1.-
   m01096m + m01371c + m01597c + m02039c + m02040c + m02552c + m02630c -> m00766c + m01334c + m02041c + m02553c + m02759c + m02774c

8. HMR_6495, EC 2.4.1.17
   m00766c + m03109c -> m01321c + m03106c

9. HMR_6496, EC 3.2.1.31
   m01321c + m02040c -> m00766c + m01973c

10. HMR_6441, EC 1.14.13.30
   m01938c + m02039c + m02555c + m02630c -> m00361c + m02040c + m02554c

11. HMR_6443, EC 1.14.13.30
   m00361c + m02555c + m02630c -> m00347c + m02039c + m02040c + m02554c

12. HMR_6447
   m00347c + m01371c + m01597c + 3 m02039c + m02040c + m02552c + m02630c -> m00289m + m01334c + m02041c + m02553c + m02759c + m02774c

13. HMR_6448, EC 1.1.1.35, 1.3.1.34, 1.3.3.6, 2.3.1.16, 3.1.2.2, 3.1.2.27, 4.2.1.17, 5.1.99.4, 5.3.3.8, 6.2.1.-
   m00289m + m01371c + m01597c + m02039c + m02040c + m02552c + m02630c -> m01228m + m01261c + m01334c + m02041c + m02553c + m02759c

14. HMR_6450, EC 1.1.1.35, 1.3.3.6, 2.3.1.154, 2.3.1.16, 3.1.2.2, 4.2.1.17, 5.1.99.4, 6.2.1.-
   m01228m + m01371c + m01597c + 3 m02039c + m02040c + m02552c + m02630c -> m01188m + m01334c + m02041c + m02553c + m02759c + m02774c

15. HMR_6451, EC 1.1.1.35, 1.3.1.34, 1.3.3.6, 2.3.1.16, 3.1.2.2, 3.1.2.27, 4.2.1.17, 5.1.99.4, 5.3.3.8, 6.2.1.-
   m01188m + m01371c + m01597c + 3 m02039c + m02040c + m02552c + m02630c -> m01097m + m01261c + m01334c + m02041c + m02553c + m02759c

16. HMR_6453, EC 1.1.1.35, 1.3.3.6, 2.3.1.154, 2.3.1.16, 3.1.2.2, 4.2.1.17, 5.1.99.4, 6.2.1.-
   m01097m + m01371c + m01597c + m02039c + m02040c + m02552c + m02630c -> m01334c + m01923c + m02041c + m02553c + m02759c + m02774c

17. HMR_6490, EC 2.4.1.17
   m01923c + m03109c -> m01924c + m03106c

18. HMR_6492, EC 3.2.1.31
   m01924c + m02040c -> m01923c + m01973c

19. HMR_6464, EC 1.14.13.30
   m01935c + m02039c + m02555c + m02630c -> m00360c + m02040c + m02554c

20. HMR_6466, EC 1.14.13.30
   m00360c + m02555c + m02630c -> m00346c + m02039c + m02040c + m02554c

21. HMR_6470
   m00346c + m01371c + m01597c + m02039c + m02040c + m02552c + m02630c -> m00288m + m01334c + m02041c + m02553c + m02759c + m02774c

22. HMR_6471, EC 1.1.1.35, 1.3.3.6, 2.3.1.154, 2.3.1.16, 3.1.2.2, 4.2.1.17, 5.1.99.4, 6.2.1.-
   m00288m + m01371c + m01597c + m02039c + m02040c + m02552c + m02630c -> m01227m + m01261c + m01334c + m02041c + m02553c + m02759c

23. HMR_6472, EC 1.1.1.35, 1.3.3.6, 2.3.1.154, 2.3.1.16, 3.1.2.2, 4.2.1.17, 5.1.99.4, 6.2.1.-
   m01227m + m01371c + m01597c + m02039c + m02040c + m02552c + m02630c -> m01187m + m01334c + m02041c + m02553c + m02759c + m02774c

24. HMR_6473, EC 1.1.1.35, 1.3.3.6, 2.3.1.154, 2.3.1.16, 3.1.2.2, 4.2.1.17, 5.1.99.4, 6.2.1.-
   m01187m + m01371c + m01597c + m02039c + m02040c + m02552c + m02630c -> m01097m + m01261c + m01334c + m02041c + m02553c + m02759c

25. HMR_6476, EC 1.14.13.30
   m01327c + m02039c + m02555c + m02630c -> m00356c + m02040c + m02554c

26. HMR_6478, EC 1.14.13.30
   m00356c + m02555c + m02630c -> m00344c + m02039c + m02040c + m02554c

27. HMR_6482
   m00344c + m01371c + m01597c + m02039c + m02040c + m02552c + m02630c -> m00286m + m01334c + m02041c + m02553c + m02759c + m02774c

28. HMR_6484, EC 1.1.1.35, 1.3.3.6, 2.3.1.154, 2.3.1.16, 3.1.2.2, 4.2.1.17, 5.1.99.4, 6.2.1.-
   m00286m + m01371c + m01597c + m02039c + m02040c + m02552c + m02630c -> m01225m + m01261c + m01334c + m02041c + m02553c + m02759c

29. HMR_6486, EC 1.1.1.35, 1.3.3.6, 2.3.1.154, 2.3.1.16, 3.1.2.2, 4.2.1.17, 5.1.99.4, 6.2.1.-
   m01225m + m01371c + m01597c + m02039c + m02040c + m02552c + m02630c -> m01185m + m01334c + m02041c + m02553c + m02759c + m02774c